# Sulfur metabolism - Halobacterium salinarum R1
KEGG pathway hsl00920
Organism: Halobacterium salinarum R1 (Prokaryotes > Archaea > Methanobacteriota > Halobacterium)
Derived from the reference map by orthology, which does not show that the pathway is active here.
Class: Metabolism > Energy metabolism

Sulfur is an essential element for life and the metabolism of organic sulfur compounds plays an important role in the global sulfur cycle. Sulfur occurs in various oxidation states ranging from +6 in sulfate to -2 in sulfide (H2S). Sulfate reduction can occur in both an energy consuming assimilatory pathway and an energy producing dissimilatory pathway. The assimilatory pathway, which is found in a wide range of organisms, produces reduced sulfur compounds for the biosynthesis of S-containing amino acids and does not lead to direct excretion of sulfide. In the dissimilatory pathway, which is restricted to obligatory anaerobic bacterial and archaeal lineages, sulfate (or sulfur) is the terminal electron acceptor of the respiratory chain producing large quantities of inorganic sulfide. Both pathways start from the activation of sulfate by reaction with ATP to form adenylyl sulfate (APS). In the assimilatory pathway APS is converted to 3'-phosphoadenylyl sulfate (PAPS) and then reduced to sulfite, and sulfite is further reduced to sulfide by the assimilatory sulfite reductase. In the dissimilatory pathway APS is directly reduced to sulfite, and sulfite is further reduced to sulfide by the dissimilatory sulfite reductase. The capacity for oxidation of sulfur is quite widespread among bacteria and archaea, comprising phototrophs and chemolithoautotrophs. The SOX (sulfur-oxidation) system is a well-known sulfur oxidation pathway and is found in both photosynthetic and non-photosynthetic sulfur-oxidizing bacteria. Green sulfur bacteria and purple sulfur bacteria carry out anoxygenic photosynthesis with reduced sulfur compounds such as sulfide and elemental sulfur, as well as thiosulfate (in some species with the SOX system), as the electron donor for photoautotrophic growth. In some chemolithoautotrophic sulfur oxidizers (such as Thiobacillus denitrificans), it has been suggested that dissimilatory sulfur reduction enzymes operate in the reverse direction, forming a sulfur oxidation pathway from sulfite to APS and then to sulfate.

Cysteine biosynthesis, serine => cysteine (module M00021, complete in this genome):
1) L-Serine => O-Acetyl-L-serine. L-Serine + Acetyl-CoA <=> O-Acetyl-L-serine + CoA (R00586, EC 2.3.1.30). Catalysed by serine O-acetyltransferase: cysE (OE_3122F).
2) O-Acetyl-L-serine + Hydrogen sulfide => L-Cysteine. O-Acetyl-L-serine + Hydrogen sulfide <=> L-Cysteine + Acetate (R00897, EC 2.5.1.47). Catalysed by cysteine synthase: cysK2 (OE_2860R).

Further reactions:
3'-Phosphoadenylyl sulfate => Sulfite. Thioredoxin + 3'-Phosphoadenylyl sulfate <=> Thioredoxin disulfide + Sulfite + Adenosine 3',5'-bisphosphate (R02021, EC 1.8.4.8). Catalysed by phosphoadenosine phosphosulfate reductase: OE_1684F.
Thiosulfate => Tetrathionate. 2 Thiosulfate + Decylubiquinone <=> Tetrathionate + Decylubiquinol (R07177, EC 1.8.5.2). Catalysed by thiosulfate dehydrogenase (quinone) large subunit: OE_4384R.
Dimethyl sulfoxide => Dimethyl sulfide. Dimethyl sulfide + Menaquinone + H2O <=> Dimethyl sulfoxide + Menaquinol (R09501, EC 1.8.5.3). Catalysed by dimethyl sulfoxide reductase iron-sulfur subunit: dmsB (OE_2225F); dimethyl sulfoxide reductase membrane subunit: dmsC (OE_2227F); anaerobic dimethyl sulfoxide reductase subunit A: dmsA (OE_2223F).
Thiosulfate => Sulfite. Thiosulfate + Cyanide ion <=> Sulfite + Thiocyanate (R01931, EC 2.8.1.1). Catalysed by thiosulfate/3-mercaptopyruvate sulfurtransferase: tssA1 (OE_4355R), tssA2 (OE_4356F).
L-Homoserine => O-Succinyl-L-homoserine. Succinyl-CoA + L-Homoserine <=> CoA + O-Succinyl-L-homoserine (R01777, EC 2.3.1.46). Catalysed by homoserine O-acetyltransferase/O-succinyltransferase: metX (OE_4397F).

Compounds on the reference map, across all species:
Acetate; Succinate; 3'-Phosphoadenylyl sulfate; Adenosine 3',5'-bisphosphate; Sulfate; L-Serine; Acetaldehyde; Sulfur; Sulfite; L-Cysteine; L-Homocysteine; Adenylyl sulfate; Taurine; L-Homoserine; Hydrogen sulfide; Thiosulfate; Methanethiol; Dimethyl sulfide; O-Acetyl-L-serine; O-Succinyl-L-homoserine; Trithionate; Tetrathionate; 2-(Methylthio)ethanesulfonate; S,S-Dimethyl-beta-propiothetin; 3-(Methylthio)propanoate; Dimethyl sulfone; Dimethyl sulfoxide; Methanesulfonic acid; Alkanesulfonate; S-Sulfanylglutathione; Polysulfide; 3-(Methylthio)propanoyl-CoA; 3-(Methylthio)acryloyl-CoA

Modules complete in this genome:
Cysteine biosynthesis, serine => cysteine (M00021)
